Pathway: beta-Alanine metabolism - Enterobacter roggenkampii 35734
KEGG pathway ecls00410
Organism: Enterobacter roggenkampii 35734 (Prokaryotes > Bacteria > Enterobacteria > Enterobacter)
Derived from the reference map by orthology, which does not show that the pathway is active here.
Class: Metabolism > Metabolism of other amino acids

Reactions:
Propenoyl-CoA <=> 3-Hydroxypropionyl-CoA. 3-Hydroxypropionyl-CoA <=> Propenoyl-CoA + H2O (R03045, EC 4.2.1.17). Catalysed by enoyl-CoA hydratase: LI67_015465; 3-hydroxyacyl-CoA dehydrogenase / enoyl-CoA hydratase / 3-hydroxybutyryl-CoA epimerase: fadJ (LI67_016850); 3-hydroxyacyl-CoA dehydrogenase / enoyl-CoA hydratase / 3-hydroxybutyryl-CoA epimerase / enoyl-CoA isomerase: fadB (LI67_023290).
3-Oxopropanoate => Acetyl-CoA. 3-Oxopropanoate + CoA + NAD+ <=> Acetyl-CoA + CO2 + NADH + H+ (R00705, EC 1.2.1.18, 1.2.1.27). Catalysed by malonate-semialdehyde dehydrogenase (acetylating) / methylmalonate-semialdehyde dehydrogenase: LI67_017615.
3-Oxopropanoate => Acetyl-CoA. 3-Oxopropanoate + CoA + NADP+ <=> Acetyl-CoA + CO2 + NADPH + H+ (R00706, EC 1.2.1.18). Catalysed by malonate-semialdehyde dehydrogenase (acetylating) / methylmalonate-semialdehyde dehydrogenase: LI67_017615.
beta-Alanine <=> 3-Oxopropanoate. beta-Alanine + 2-Oxoglutarate <=> 3-Oxopropanoate + L-Glutamate (R00908, EC 2.6.1.19). Catalysed by 4-aminobutyrate aminotransferase: LI67_002310, LI67_011065.
beta-Alanine => Pantothenate. ATP + (R)-Pantoate + beta-Alanine <=> AMP + Diphosphate + Pantothenate (R02473, EC 6.3.2.1). Catalysed by pantoate--beta-alanine ligase: panC (LI67_004865).
L-Aspartate => beta-Alanine. L-Aspartate <=> beta-Alanine + CO2 (R00489, EC 4.1.1.11). Catalysed by aspartate 1-decarboxylase: LI67_004860.
3-Aminopropanal => beta-Alanine. 3-Aminopropanal + NAD+ + H2O <=> beta-Alanine + NADH + H+ (R00904, EC 1.2.1.3). Catalysed by aldehyde dehydrogenase (NAD+): LI67_003815.
4-Aminobutyraldehyde => 4-Aminobutanoate. 4-Aminobutyraldehyde + NAD+ + H2O <=> 4-Aminobutanoate + NADH + H+ (R02549, EC 1.2.1.19, 1.2.1.3). Catalysed by aldehyde dehydrogenase (NAD+): LI67_003815; aminobutyraldehyde dehydrogenase: LI67_013795.
1,3-Diaminopropane => 3-Aminopropanal. 1,3-Diaminopropane + Oxygen + H2O <=> 3-Aminopropanal + Ammonia + Hydrogen peroxide (R03139, EC 1.4.3.21). Catalysed by primary-amine oxidase: tynA (LI67_015505).

Compounds on the reference map, across all species:
Acetyl-CoA; L-Aspartate; Malonyl-CoA; beta-Alanine; Propanoyl-CoA; Uracil; L-Histidine; 3-Oxopropanoate; Spermidine; 4-Aminobutanoate; Malonate; Carnosine; 5,6-Dihydrouracil; 4-Aminobutyraldehyde; Spermine; Propynoate; Pantothenate; Propenoyl-CoA; 1,3-Diaminopropane; 3-Hydroxypropanoate; N-Acetyl-beta-alanine; beta-Alanyl-N(pi)-methyl-L-histidine; beta-Alanyl-CoA; 3-Ureidopropionate; D-4'-Phosphopantothenate; Quinolinate; beta-Alanyl-L-arginine; beta-Alanyl-L-lysine; 3-Aminopropanal; 3-Hydroxypropionyl-CoA; beta-Nitropropanoate; 3-Aminopropiononitrile

Related pathways:
Fatty acid biosynthesis; Pyrimidine metabolism; Alanine, aspartate and glutamate metabolism; Arginine and proline metabolism; Cyanoamino acid metabolism; Propanoate metabolism; Pantothenate and CoA biosynthesis
